Oscillatoria-nigro-viridis (paromita98/RECONSTRUCTION-OF-GENOME-SCALE-METABOLIC-MODEL): N-methyl-Δ1-pyrrolinium cation biosynthesis
Organism: an organism or community that the file does not name
5 reactions.

reaction | equation | compartment | EC | gene rule | PMID
Putrescine:oxygen oxidoreductase (deaminating) | H2O + O2 + Putrescine → NH3 + H2O2 + 4-Aminobutanal | cytosol | 1.4.3.22 | - | -
1H-Imidazole-4-ethanamine:oxygen oxidoreductase (deaminating) (copper-containing) | H2O + O2 + Histamine → NH3 + H2O2 + Imidazole acetaldehyde | cytosol | 1.4.3.22 | - | -
Tryptamine:oxygen oxidoreductase(deaminating)(flavin-containing) | H2O + O2 + Tryptamine → NH3 + H2O2 + Indoleacetaldehyde | cytosol | 1.4.3.4, 1.4.3.9 | - | -
primary-amine oxidase | H2O + O2 + 1,3-Propanediamine → NH3 + H2O2 + 3-Aminopropanal | cytosol | 1.4.3.22 | - | -
rxn03639 | H2O + O2 + N-Methylputrescine → NH3 + H2O2 + 4-Methylaminobutanal | cytosol | 1.4.3.22 | - | -